# De Novo Triacylglycerol Biosynthesis TG(14:0/16:0/20:5(5Z,8Z,11Z,14Z,17Z)) (SMP0088015, PW089034)

Organism: Rattus norvegicus
Category: Metabolic
Propagated by homology from PW017147

## Summary
A triglyceride (TG, triacylglycerol, TAG, or triacylglyceride) is an ester derived from glycerol and three fatty acids. Triglycerides are the main constituents of body fat in humans and other animals, as well as vegetable fat. They are also present in the blood to enable the bidirectional transference of adipose fat and blood glucose from the liver, and are a major component of human skin oils (Wikipedia). De novo biosynthesis of triglycerides is also known as the phosphatidic acid pathway, and it is mainly associated with the liver and adipose tissue. All membrane-localized enzymes are coloured dark green in the image. First, dihydroxyacetone phosphate (or glycerone phosphate) from glycolysis is used by the cytosolic enzyme glycerol-3-phosphate dehydrogenase [NAD(+)] to synthesize sn-glycerol 3-phosphate. Second, the mitochondrial outer membrane enzyme glycerol-3-phosphate acyltransferase esterifies an acyl-group to the sn-1 position of sn-glycerol 3-phosphate to form 1-acyl-sn-glycerol 3-phosphate (lysophosphatidic acid or LPA). The next three steps are localized to the endoplasmic reticulum membrane. The enzyme 1-acyl-sn-glycerol-3-phosphate acyltransferase converts LPA into phosphatidic acid (1,2-diacyl-sn-glycerol 3-phosphate) by esterifying an acyl-group to the sn-2 position of the glycerol backbone. Next, magnesium-dependent phosphatidate phosphatase catalyzes the conversion of phosphatidic acid into diacylglycerol. Last, the enzyme diacylglycerol O-acyltransferase synthesizes triacylglycerol from diacylglycerol and a fatty acyl-CoA.

## Proteins
Glycerol-3-phosphate dehydrogenase [NAD(+)] (Gpd1l, D3ZAP9); Glycerol-3-phosphate acyltransferase 2, mitochondrial (Gpat2, D3ZI76); 1-acylglycerol-3-phosphate O-acyltransferase 1; Lipin 2; Diacylglycerol O-acyltransferase 1 (Dgat1, Q9ERM3)

## Metabolites
Coenzyme A; DG(14:0/16:0/0:0); Dihydroxyacetone phosphate; Eicosapentaenoyl-CoA; Glycerol 3-phosphate; Hydrogen Ion; LPA(14:0/0:0); NAD; NADH; PA(14:0/16:0); Palmityl-CoA; Phosphate; TG(14:0/16:0/20:5(5Z,8Z,11Z,14Z,17Z)); Tetradecanoyl-CoA; Water

## Reactions
1. NADH + Dihydroxyacetone phosphate + Hydrogen Ion => NAD + Glycerol 3-phosphate; catalysed by Glycerol-3-phosphate dehydrogenase [NAD(+)], cytoplasmic (Gpd1l)
2. Tetradecanoyl-CoA + Glycerol 3-phosphate => Coenzyme A + LPA(14:0/0:0); catalysed by Glycerol-3-phosphate acyltransferase 2, mitochondrial (Gpat2)
3. Transport: LPA(14:0/0:0) [Mitochondrial Outer Membrane] => LPA(14:0/0:0) [Endoplasmic Reticulum Membrane]
4. Palmityl-CoA + LPA(14:0/0:0) => Coenzyme A + PA(14:0/16:0); catalysed by 1-acylglycerol-3-phosphate O-acyltransferase 1
5. Water + PA(14:0/16:0) => DG(14:0/16:0/0:0) + Phosphate; catalysed by Lipin 2
6. Eicosapentaenoyl-CoA + DG(14:0/16:0/0:0) => Coenzyme A + TG(14:0/16:0/20:5(5Z,8Z,11Z,14Z,17Z)); catalysed by Diacylglycerol O-acyltransferase (Dgat1)

## Linked pathways
Glycolysis via Dihydroxyacetone phosphate